# O-Antigen nucleotide sugar biosynthesis - Streptomyces sp. S8
KEGG pathway strx00541
Organism: Streptomyces sp. S8 (Prokaryotes > Bacteria > Actinomycetota > Streptomyces)
The steps and any description are KEGG's general ones. This genome's genes are matched to them by orthology.
Only part of this genome's gene assignments is listed here.
Class: Metabolism > Glycan biosynthesis and metabolism

Reactions:
  N-Acetyl-alpha-D-glucosamine 1-phosphate => UDP-N-acetyl-alpha-D-glucosamine. UTP + N-Acetyl-alpha-D-glucosamine 1-phosphate <=> Diphosphate + UDP-N-acetyl-alpha-D-glucosamine (R00416, EC 2.7.7.23). Catalysed by bifunctional UDP-N-acetylglucosamine pyrophosphorylase / glucosamine-1-phosphate N-acetyltransferase: glmU (A6E92_19420).
